Inositol phosphate metabolism in Enterococcus faecalis 182970
Subsystem of AGORA2 Enterococcus faecalis 182970, a genome-scale metabolic model of Enterococcus faecalis 182970, version 2.01. It holds 9 reactions and 6 genes.

reaction | equation | compartment | EC | gene rule | PMID
Myo-Inositol 1-Phosphatase | Water + 1D-myo-inositol 1-phosphate(2-) → myo-inositol + hydrogenphosphate | cytosol | 3.1.3.25 | Q9I_RS09485 | -
inositol 2 dehydrogenase | myo-inositol + Nicotinamide adenine dinucleotide → 2-Inosose + proton + Nicotinamide adenine dinucleotide - reduced | cytosol | 1.1.1.18 | Q9I_RS08940 | -
2-Inosose dehydratase | 2-Inosose → D-2,3-Diketo 4-deoxy-epi-inositol + Water | cytosol | 4.2.1.44 | Q9I_RS08935 | -
D-2,3-Diketo 4-deoxy-epi-inositol dehydratase | D-2,3-Diketo 4-deoxy-epi-inositol + Water → 2-deoxy-5-keto-D-gluconic acid + proton | cytosol | 3.7.1 | Q9I_RS08960 | -
5-deoxy-glucuronate isomerase (EC 5.3.1.-) | 5-Deoxy glucuronic acid ⇌ 2-deoxy-5-keto-D-gluconic acid | cytosol | 5.3.1.30 | Q9I_RS08955 | -
2-Deoxy-5-Keto-D-gluconate kinase | ATP + 2-deoxy-5-keto-D-gluconic acid → ADP + 6-phosphonato-5-dehydro-2-deoxy-D-gluconate(3-) + proton | cytosol | 2.7.1.92 | Q9I_RS08955 and Q9I_RS08965 | -
D-2,3-Dikety 4-deoxy-epi-inisitol dehydratase | D-2,3-Diketo 4-deoxy-epi-inositol + Water → 5-Deoxy glucuronic acid + proton | cytosol | 3.7.1.22 | Q9I_RS08960 | -
Myo-Inositol 3-Phosphatase | Water + 1D-myo-inositol 3-phosphate(2-) → myo-inositol + hydrogenphosphate | cytosol | 3.1.3.25 | Q9I_RS09485 | -
Myo-Inositol 4-Phosphatase | Water + 1D-myo-inositol 4-phosphate(2-) → myo-inositol + hydrogenphosphate | cytosol | 3.1.3.25 | Q9I_RS09485 | -